modelPP_SOD (edkerk/pcSecYeastSpecies): Reactions with no subsystem (part 112 of 128)
Organism: Komagataella phaffii GS115
18082 reactions and 849 genes.

16505. PAS_chr2-1_0287_OG_M1_ERNG_FLIII_NG_Rot2p_complex ER Glycan trimming III (PAS_chr2-1_0287_ERNG_FLIII_NG_sec_Rot2p_complex)
   H2O + PAS_chr2-1_0287_OG_M1_G1M9 → D-Glucose + PAS_chr2-1_0287_OG_M1_M9  (endoplasmic reticulum)

16506. PAS_chr2-1_0287_OG_M1_ERNG_FLIV_NG_Mns1p_complex ER demanosylation I (PAS_chr2-1_0287_ERNG_FLIV_NG_sec_Mns1p_complex)
   H2O + PAS_chr2-1_0287_OG_M1_M9 → D-Mannose + PAS_chr2-1_0287_OG_M1_M8  (endoplasmic reticulum)

16507. PAS_chr2-1_0287_OG_M1_M8_COPII_TransM_ERGL1B_sec_Sec12p_Sar1p_Sec23p_Sec24p_Bet1p_Bos1p_complex Pre budding complex forming for soluble proteins (PAS_chr2-1_0287_COPII_TransM_ERGL1B_sec_Sec12p_Sar1p_Sec23p_Sec24p_Bet1p_Bos1p_complex)
   H2O + GTP + PAS_chr2-1_0287_OG_M1_M8 → Phosphate + H+ + GDP + PAS_chr2-1_0287_OG_M1_M8_COP_coated  (endoplasmic reticulum)

16508. PAS_chr2-1_0287_OG_M1_M8_COPII_TransM_ERGL1B_sec_Sec12p_Sar1p_Shl23p_Lst1p_Bet1p_Bos1p_complex Pre budding complex forming for soluble proteins (PAS_chr2-1_0287_COPII_TransM_ERGL1B_sec_Sec12p_Sar1p_Shl23p_Lst1p_Bet1p_Bos1p_complex)
   H2O + GTP + PAS_chr2-1_0287_OG_M1_M8 → Phosphate + H+ + GDP + PAS_chr2-1_0287_OG_M1_M8_COP_coated  (endoplasmic reticulum)

16509. PAS chr2-1 0287 OG M1 M9 ERAD misfold sec Kar2p complex (PAS_chr2-1_0287_misfold_ERAD_sec_Kar2p_complex)
   8 ATP + 8 H2O + PAS_chr2-1_0287_OG_M1_M9 → 8 ADP + 8 Phosphate + 8 H+ + PAS_chr2-1_0287_OG_M1_M9_misf  (endoplasmic reticulum)

16510. PAS chr2-1 0287 OG M1 M9 ERAD2B (PAS_chr2-1_0287_ERAD2B)
   PAS_chr2-1_0287_OG_M1_M9_misf → PAS_chr2-1_0287_OG_M1_M9_misf_G1  (endoplasmic reticulum)

16511. PAS_chr2-1_0287_OG_M1_M9_ER demanosylation_s_ERAD3A_sec_Mns1p_complex (PAS_chr2-1_0287_ERAD3A_sec_Mns1p_complex)
   H2O + PAS_chr2-1_0287_OG_M1_M9_misf_G1 → D-Mannose + PAS_chr2-1_0287_OG_M1_M9_misf_G2  (endoplasmic reticulum)

16512. PAS_chr2-1_0287_OG_M1_M9_ERNG_FL_NG_Htm1p_Pdi1P complex ER demanosylation (PAS_chr2-1_0287_ERAD4A_sec_Mnl1p_Pdi1p_complex)
   H2O + PAS_chr2-1_0287_OG_M1_M9_misf_G2 → D-Mannose + PAS_chr2-1_0287_OG_M1_M9_misf_G3  (endoplasmic reticulum)

16513. PAS chr2-1 0287 OG M1 M9 GPImisfoldII (PAS_chr2-1_0287_ERAD5B)
   PAS_chr2-1_0287_OG_M1_M9_misf_G3 → PAS_chr2-1_0287_OG_M1_M9_misf_G4  (endoplasmic reticulum)

16514. PAS chr2-1 0287 OG M1 M9 sec Ubc6p Ubc7p Hrd1p Hrd3p Der1p complex (PAS_chr2-1_0287_ERADM_sec_Ubc6p_Ubc7p_Hrd1p_Hrd3p_Der1p_complex)
   PAS_chr2-1_0287_OG_M1_M9_misf_G4 → PAS_chr2-1_0287_OG_M1_M9_misf_G5  (endoplasmic reticulum)

16515. PAS chr2-1 0287 OG M1 M9 ERADM2 sec Ubc6p Ubc7p Doa10p complex (PAS_chr2-1_0287_ERADM2_sec_Ubc6p_Ubc7p_Doa10p_complex)
   PAS_chr2-1_0287_OG_M1_M9_misf_G4 → PAS_chr2-1_0287_OG_M1_M9_misf_G5  (endoplasmic reticulum)

16516. PAS chr2-1 0287 OG M1 M9 cycle accumulation (PAS_chr2-1_0287_cycle_accumulation)
   PAS_chr2-1_0287_OG_M1_M9_misf → PAS_chr2-1_0287_OG_M1_M9_misf2  (endoplasmic reticulum)

16517. PAS chr2-1 0287 OG M1 M9 cycle accumulation sec acc kar2p complex (PAS_chr2-1_0287_cycle_accumulation_sec_acc_Kar2p_complex)
   80 ATP + 80 H2O + PAS_chr2-1_0287_OG_M1_M9_misf2 → 80 ADP + 80 Phosphate + 80 H+ + PAS_chr2-1_0287_OG_M1_M9_misfolding_acc  (endoplasmic reticulum)

16518. PAS_chr2-1_0297 folding into c (PAS_chr2-1_0297_folding_c)
   PAS_chr2-1_0297_peptide → PAS_chr2-1_0297_folding  (cytoplasm)

16519. PAS_chr2-1_0297 Misfolding (PAS_chr2-1_0297_misfold_c)
   PAS_chr2-1_0297_folding → PAS_chr2-1_0297_misfolding  (cytoplasm)

16520. PAS_chr2-1_0297 Misfolding (PAS_chr2-1_0297_degradation_misfolding_c)
   PAS_chr2-1_0297_misfolding → PAS_chr2-1_0297_subunit  (cytoplasm)

16521. r_PAS_chr2-1_0297_subunit_degradation
   1047 H2O + 1047 ATP + PAS_chr2-1_0297_subunit → 1047 H+ + 1047 Phosphate + 33 L-Glutamine + 65 L-Glutamate + 1047 ADP + 18 L-Methionine + 75 L-Serine + 20 L-Alanine + 51 L-Aspartate + 19 Glycine + 53 L-Asparagine + 33 L-Arginine + 5 L-Tryptophan + 42 L-Phenylalanine + 67 L-Lysine + 28 L-Tyrosine + 40 L-Threonine + 10 L-Cysteine + 91 L-Leucine + 14 L-Histidine + 35 L-Valine + 22 L-Proline + 86 L-Isoleucine  (cytoplasm)

16522. PAS_chr2-1_0379_Post_translation_PSTA_sec_RAC_complex
   PAS_chr2-1_0379_peptide → PAS_chr2-1_0379_translocate_1  (cytoplasm)

16523. PAS_chr2-1_0379_Post_translation_PSTA_sec_Ssa1_Ydj1_Snl1_complex
   H2O + ATP + PAS_chr2-1_0379_translocate_1 → H+ + Phosphate + ADP + PAS_chr2-1_0379_translocate_2  (cytoplasm)

16524. PAS_chr2-1_0379_Post_translation_PSTA_sec_SEC61SEC63C_complex
   PAS_chr2-1_0379_translocate_2 → PAS_chr2-1_0379_translocate_3  (cytoplasm)

16525. PAS_chr2-1_0379_ERNG_NG_OSTC_complex ER N-glycosylation (PAS_chr2-1_0379_ERNG_NG_sec_OSTC_complex)
   2 (Glc)3(GlcNAc)2(Man)9(PP-Dol)1 + PAS_chr2-1_0379 → 2 Dolichyl phosphate + PAS_chr2-1_0379_G3M9  (endoplasmic reticulum)

16526. PAS_chr2-1_0379_ERNG_FLI_NG_Cwh41p_complex ER Glycan trimming I (PAS_chr2-1_0379_ERNG_FLI_NG_sec_Cwh41p_complex)
   2 H2O + PAS_chr2-1_0379_G3M9 → 2 D-Glucose + PAS_chr2-1_0379_G2M9  (endoplasmic reticulum)

16527. PAS_chr2-1_0379_ERNG_FLII_NG_Rot2p_complex ER Glycan trimming II (PAS_chr2-1_0379_ERNG_FLII_NG_sec_Rot2p_complex)
   2 H2O + PAS_chr2-1_0379_G2M9 → 2 D-Glucose + PAS_chr2-1_0379_G1M9  (endoplasmic reticulum)

16528. PAS_chr2-1_0379_ERNG_FLIII_NG_Rot2p_complex ER Glycan trimming III (PAS_chr2-1_0379_ERNG_FLIII_NG_sec_Rot2p_complex)
   2 H2O + PAS_chr2-1_0379_G1M9 → 2 D-Glucose + PAS_chr2-1_0379_M9  (endoplasmic reticulum)

16529. PAS_chr2-1_0379_ERNG_FLIV_NG_Mns1p_complex ER demanosylation I (PAS_chr2-1_0379_ERNG_FLIV_NG_sec_Mns1p_complex)
   2 H2O + PAS_chr2-1_0379_M9 → 2 D-Mannose + PAS_chr2-1_0379_M8  (endoplasmic reticulum)

16530. PAS_chr2-1_0379_M8_s_COPII_normal_ERGL1A_sec_Sec12p_Sar1p_Sec23p_Sec24p_Erv29p_Bet1p_Bos1p_complex Pre budding complex forming for soluble proteins (PAS_chr2-1_0379_COPII_normal_ERGL1A_sec_Sec12p_Sar1p_Sec23p_Sec24p_Erv29p_Bet1p_Bos1p_complex)
   H2O + GTP + PAS_chr2-1_0379_M8 → Phosphate + H+ + GDP + PAS_chr2-1_0379_M8_COP_coated  (endoplasmic reticulum)

16531. PAS_chr2-1_0379_M8_s_COPII_normal_ERGL1A_sec_Sec12p_Sar1p_Shl23p_Lst1p_Erv29p_Bet1p_Bos1p_complex Pre budding complex forming for soluble proteins (PAS_chr2-1_0379_COPII_normal_ERGL1A_sec_Sec12p_Sar1p_Shl23p_Lst1p_Erv29p_Bet1p_Bos1p_complex)
   H2O + GTP + PAS_chr2-1_0379_M8 → Phosphate + H+ + GDP + PAS_chr2-1_0379_M8_COP_coated  (endoplasmic reticulum)

16532. PAS chr2-1 0379 M9 ERAD misfold sec Kar2p complex (PAS_chr2-1_0379_misfold_ERAD_sec_Kar2p_complex)
   14 ATP + 14 H2O + PAS_chr2-1_0379_M9 → 14 ADP + 14 Phosphate + 14 H+ + PAS_chr2-1_0379_M9_misf  (endoplasmic reticulum)

16533. PAS chr2-1 0379 M9 ERAD2B (PAS_chr2-1_0379_ERAD2B)
   PAS_chr2-1_0379_M9_misf → PAS_chr2-1_0379_M9_misf_G1  (endoplasmic reticulum)

16534. PAS_chr2-1_0379_M9_ER demanosylation_s_ERAD3A_sec_Mns1p_complex (PAS_chr2-1_0379_ERAD3A_sec_Mns1p_complex)
   2 H2O + PAS_chr2-1_0379_M9_misf_G1 → 2 D-Mannose + PAS_chr2-1_0379_M9_misf_G2  (endoplasmic reticulum)

16535. PAS_chr2-1_0379_M9_ERNG_FL_NG_Htm1p_Pdi1P complex ER demanosylation (PAS_chr2-1_0379_ERAD4A_sec_Mnl1p_Pdi1p_complex)
   2 H2O + PAS_chr2-1_0379_M9_misf_G2 → 2 D-Mannose + PAS_chr2-1_0379_M9_misf_G3  (endoplasmic reticulum)

16536. PAS chr2-1 0379 M9 GPImisfoldII (PAS_chr2-1_0379_ERAD5B)
   PAS_chr2-1_0379_M9_misf_G3 → PAS_chr2-1_0379_M9_misf_G4  (endoplasmic reticulum)

16537. PAS_chr2-1_0379_M9_Survaliancecplx formation of misfoled protein_Yos9p_Hrd3p_Hrd1p_Usa1p_Der1p (PAS_chr2-1_0379_ERADL_sec_Ubc6p_Ubc7p_Yos9p_Hrd1p_Hrd3p_Der1p_Usa1p_complex)
   PAS_chr2-1_0379_M9_misf_G4 → PAS_chr2-1_0379_M9_misf_G5  (endoplasmic reticulum)

16538. PAS chr2-1 0379 M9 cycle accumulation (PAS_chr2-1_0379_cycle_accumulation)
   PAS_chr2-1_0379_M9_misf → PAS_chr2-1_0379_M9_misf2  (endoplasmic reticulum)

16539. PAS chr2-1 0379 M9 cycle accumulation sec acc kar2p complex (PAS_chr2-1_0379_cycle_accumulation_sec_acc_Kar2p_complex)
   140 ATP + 140 H2O + PAS_chr2-1_0379_M9_misf2 → 140 ADP + 140 Phosphate + 140 H+ + PAS_chr2-1_0379_M9_misfolding_acc  (endoplasmic reticulum)

16540. PAS_chr2-1_0417_Post_translation_PSTA_sec_RAC_complex
   PAS_chr2-1_0417_peptide → PAS_chr2-1_0417_translocate_1  (cytoplasm)

16541. PAS_chr2-1_0417_Post_translation_PSTA_sec_Ssa1_Ydj1_Snl1_complex
   H2O + ATP + PAS_chr2-1_0417_translocate_1 → H+ + Phosphate + ADP + PAS_chr2-1_0417_translocate_2  (cytoplasm)

16542. PAS_chr2-1_0417_Post_translation_PSTA_sec_SEC61SEC63C_complex
   PAS_chr2-1_0417_translocate_2 → PAS_chr2-1_0417_translocate_3  (cytoplasm)

16543. PAS_chr2-1_0417_OG_EROG_Pmt2p_Pmt5p_Pmt1p_Pmt6p_Pmt4p_complex ER O-glycosylation (PAS_chr2-1_0417_OG_EROG_sec_Pmt2p_Pmt5p_Pmt1p_Pmt6p_Pmt4p_complex)
   Dolichyl phosphate D-mannose + PAS_chr2-1_0417 → Dolichyl phosphate + PAS_chr2-1_0417_OG_M1  (endoplasmic reticulum)

16544. PAS_chr2-1_0417_OG_M1_ERNG_NG_OSTC_complex ER N-glycosylation (PAS_chr2-1_0417_ERNG_NG_sec_OSTC_complex)
   2 (Glc)3(GlcNAc)2(Man)9(PP-Dol)1 + PAS_chr2-1_0417_OG_M1 → 2 Dolichyl phosphate + PAS_chr2-1_0417_OG_M1_G3M9  (endoplasmic reticulum)

16545. PAS_chr2-1_0417_OG_M1_ERNG_FLI_NG_Cwh41p_complex ER Glycan trimming I (PAS_chr2-1_0417_ERNG_FLI_NG_sec_Cwh41p_complex)
   2 H2O + PAS_chr2-1_0417_OG_M1_G3M9 → 2 D-Glucose + PAS_chr2-1_0417_OG_M1_G2M9  (endoplasmic reticulum)

16546. PAS_chr2-1_0417_OG_M1_ERNG_FLII_NG_Rot2p_complex ER Glycan trimming II (PAS_chr2-1_0417_ERNG_FLII_NG_sec_Rot2p_complex)
   2 H2O + PAS_chr2-1_0417_OG_M1_G2M9 → 2 D-Glucose + PAS_chr2-1_0417_OG_M1_G1M9  (endoplasmic reticulum)

16547. PAS_chr2-1_0417_OG_M1_ERNG_FLIII_NG_Rot2p_complex ER Glycan trimming III (PAS_chr2-1_0417_ERNG_FLIII_NG_sec_Rot2p_complex)
   2 H2O + PAS_chr2-1_0417_OG_M1_G1M9 → 2 D-Glucose + PAS_chr2-1_0417_OG_M1_M9  (endoplasmic reticulum)

16548. PAS_chr2-1_0417_OG_M1_ERNG_FLIV_NG_Mns1p_complex ER demanosylation I (PAS_chr2-1_0417_ERNG_FLIV_NG_sec_Mns1p_complex)
   2 H2O + PAS_chr2-1_0417_OG_M1_M9 → 2 D-Mannose + PAS_chr2-1_0417_OG_M1_M8  (endoplasmic reticulum)

16549. PAS_chr2-1_0417_OG_M1_M8_COPII_TransM_ERGL1B_sec_Sec12p_Sar1p_Sec23p_Sec24p_Bet1p_Bos1p_complex Pre budding complex forming for soluble proteins (PAS_chr2-1_0417_COPII_TransM_ERGL1B_sec_Sec12p_Sar1p_Sec23p_Sec24p_Bet1p_Bos1p_complex)
   H2O + GTP + PAS_chr2-1_0417_OG_M1_M8 → Phosphate + H+ + GDP + PAS_chr2-1_0417_OG_M1_M8_COP_coated  (endoplasmic reticulum)

16550. PAS_chr2-1_0417_OG_M1_M8_COPII_TransM_ERGL1B_sec_Sec12p_Sar1p_Shl23p_Lst1p_Bet1p_Bos1p_complex Pre budding complex forming for soluble proteins (PAS_chr2-1_0417_COPII_TransM_ERGL1B_sec_Sec12p_Sar1p_Shl23p_Lst1p_Bet1p_Bos1p_complex)
   H2O + GTP + PAS_chr2-1_0417_OG_M1_M8 → Phosphate + H+ + GDP + PAS_chr2-1_0417_OG_M1_M8_COP_coated  (endoplasmic reticulum)

16551. PAS chr2-1 0417 OG M1 M9 ERAD misfold sec Kar2p complex (PAS_chr2-1_0417_misfold_ERAD_sec_Kar2p_complex)
   15 ATP + 15 H2O + PAS_chr2-1_0417_OG_M1_M9 → 15 ADP + 15 Phosphate + 15 H+ + PAS_chr2-1_0417_OG_M1_M9_misf  (endoplasmic reticulum)

16552. PAS chr2-1 0417 OG M1 M9 ERAD2B (PAS_chr2-1_0417_ERAD2B)
   PAS_chr2-1_0417_OG_M1_M9_misf → PAS_chr2-1_0417_OG_M1_M9_misf_G1  (endoplasmic reticulum)

16553. PAS_chr2-1_0417_OG_M1_M9_ER demanosylation_s_ERAD3A_sec_Mns1p_complex (PAS_chr2-1_0417_ERAD3A_sec_Mns1p_complex)
   2 H2O + PAS_chr2-1_0417_OG_M1_M9_misf_G1 → 2 D-Mannose + PAS_chr2-1_0417_OG_M1_M9_misf_G2  (endoplasmic reticulum)

16554. PAS_chr2-1_0417_OG_M1_M9_ERNG_FL_NG_Htm1p_Pdi1P complex ER demanosylation (PAS_chr2-1_0417_ERAD4A_sec_Mnl1p_Pdi1p_complex)
   2 H2O + PAS_chr2-1_0417_OG_M1_M9_misf_G2 → 2 D-Mannose + PAS_chr2-1_0417_OG_M1_M9_misf_G3  (endoplasmic reticulum)

16555. PAS chr2-1 0417 OG M1 M9 GPImisfoldII (PAS_chr2-1_0417_ERAD5B)
   PAS_chr2-1_0417_OG_M1_M9_misf_G3 → PAS_chr2-1_0417_OG_M1_M9_misf_G4  (endoplasmic reticulum)

16556. PAS chr2-1 0417 OG M1 M9 sec Ubc6p Ubc7p Hrd1p Hrd3p Der1p complex (PAS_chr2-1_0417_ERADM_sec_Ubc6p_Ubc7p_Hrd1p_Hrd3p_Der1p_complex)
   PAS_chr2-1_0417_OG_M1_M9_misf_G4 → PAS_chr2-1_0417_OG_M1_M9_misf_G5  (endoplasmic reticulum)

16557. PAS chr2-1 0417 OG M1 M9 ERADM2 sec Ubc6p Ubc7p Doa10p complex (PAS_chr2-1_0417_ERADM2_sec_Ubc6p_Ubc7p_Doa10p_complex)
   PAS_chr2-1_0417_OG_M1_M9_misf_G4 → PAS_chr2-1_0417_OG_M1_M9_misf_G5  (endoplasmic reticulum)

16558. PAS chr2-1 0417 OG M1 M9 cycle accumulation (PAS_chr2-1_0417_cycle_accumulation)
   PAS_chr2-1_0417_OG_M1_M9_misf → PAS_chr2-1_0417_OG_M1_M9_misf2  (endoplasmic reticulum)

16559. PAS chr2-1 0417 OG M1 M9 cycle accumulation sec acc kar2p complex (PAS_chr2-1_0417_cycle_accumulation_sec_acc_Kar2p_complex)
   150 ATP + 150 H2O + PAS_chr2-1_0417_OG_M1_M9_misf2 → 150 ADP + 150 Phosphate + 150 H+ + PAS_chr2-1_0417_OG_M1_M9_misfolding_acc  (endoplasmic reticulum)

16560. PAS_chr2-1_0433_Post_translation_PSTA_sec_RAC_complex
   PAS_chr2-1_0433_peptide → PAS_chr2-1_0433_translocate_1  (cytoplasm)

16561. PAS_chr2-1_0433_Post_translation_PSTA_sec_Ssa1_Ydj1_Snl1_complex
   H2O + ATP + PAS_chr2-1_0433_translocate_1 → H+ + Phosphate + ADP + PAS_chr2-1_0433_translocate_2  (cytoplasm)

16562. PAS_chr2-1_0433_Post_translation_PSTA_sec_SEC61SEC63C_complex
   PAS_chr2-1_0433_translocate_2 → PAS_chr2-1_0433_translocate_3  (cytoplasm)

16563. PAS_chr2-1_0448 folding into c (PAS_chr2-1_0448_folding_c)
   PAS_chr2-1_0448_peptide → PAS_chr2-1_0448_folding  (cytoplasm)

16564. PAS_chr2-1_0448 Misfolding (PAS_chr2-1_0448_misfold_c)
   PAS_chr2-1_0448_folding → PAS_chr2-1_0448_misfolding  (cytoplasm)

16565. PAS_chr2-1_0448 Misfolding (PAS_chr2-1_0448_degradation_misfolding_c)
   PAS_chr2-1_0448_misfolding → PAS_chr2-1_0448_subunit  (cytoplasm)

16566. r_PAS_chr2-1_0448_subunit_degradation
   253 H2O + 253 ATP + PAS_chr2-1_0448_subunit → 253 H+ + 253 Phosphate + 4 L-Glutamine + 14 L-Glutamate + 253 ADP + 9 L-Methionine + 14 L-Serine + 13 L-Alanine + 16 L-Aspartate + 10 Glycine + 11 L-Asparagine + 7 L-Arginine + 10 L-Phenylalanine + 19 L-Lysine + 8 L-Tyrosine + 9 L-Threonine + 22 L-Leucine + 2 L-Histidine + 10 L-Valine + 9 L-Proline + 9 L-Isoleucine  (cytoplasm)

16567. PAS_chr2-1_0537 folding into c (PAS_chr2-1_0537_folding_c)
   PAS_chr2-1_0537_peptide → PAS_chr2-1_0537_folding  (cytoplasm)

16568. PAS_chr2-1_0537 Misfolding (PAS_chr2-1_0537_misfold_c)
   PAS_chr2-1_0537_folding → PAS_chr2-1_0537_misfolding  (cytoplasm)

16569. PAS_chr2-1_0537 Misfolding (PAS_chr2-1_0537_degradation_misfolding_c)
   PAS_chr2-1_0537_misfolding → PAS_chr2-1_0537_subunit  (cytoplasm)

16570. r_PAS_chr2-1_0537_subunit_degradation
   1053 H2O + 1053 ATP + PAS_chr2-1_0537_subunit → 1053 H+ + 1053 Phosphate + 35 L-Glutamine + 42 L-Glutamate + 1053 ADP + 14 L-Methionine + 69 L-Serine + 57 L-Alanine + 45 L-Aspartate + 40 Glycine + 50 L-Asparagine + 25 L-Arginine + 2 L-Tryptophan + 27 L-Phenylalanine + 59 L-Lysine + 22 L-Tyrosine + 58 L-Threonine + 7 L-Cysteine + 109 L-Leucine + 12 L-Histidine + 51 L-Valine + 32 L-Proline + 55 L-Isoleucine  (cytoplasm)

16571. PAS_chr2-1_0546_Post_translation_PSTA_sec_RAC_complex
   PAS_chr2-1_0546_peptide → PAS_chr2-1_0546_translocate_1  (cytoplasm)

16572. PAS_chr2-1_0546_Post_translation_PSTA_sec_Ssa1_Ydj1_Snl1_complex
   H2O + ATP + PAS_chr2-1_0546_translocate_1 → H+ + Phosphate + ADP + PAS_chr2-1_0546_translocate_2  (cytoplasm)

16573. PAS_chr2-1_0546_Post_translation_PSTA_sec_SEC61SEC63C_complex
   PAS_chr2-1_0546_translocate_2 → PAS_chr2-1_0546_translocate_3  (cytoplasm)

16574. PAS_chr2-1_0564_Post_translation_PSTA_sec_RAC_complex
   PAS_chr2-1_0564_peptide → PAS_chr2-1_0564_translocate_1  (cytoplasm)

16575. PAS_chr2-1_0564_Post_translation_PSTA_sec_Ssa1_Ydj1_Snl1_complex
   H2O + ATP + PAS_chr2-1_0564_translocate_1 → H+ + Phosphate + ADP + PAS_chr2-1_0564_translocate_2  (cytoplasm)

16576. PAS_chr2-1_0564_Post_translation_PSTA_sec_SEC61SEC63C_complex
   PAS_chr2-1_0564_translocate_2 → PAS_chr2-1_0564_translocate_3  (cytoplasm)

16577. PAS_chr2-1_0572_Post_translation_PSTA_sec_RAC_complex
   PAS_chr2-1_0572_peptide → PAS_chr2-1_0572_translocate_1  (cytoplasm)

16578. PAS_chr2-1_0572_Post_translation_PSTA_sec_Ssa1_Ydj1_Snl1_complex
   H2O + ATP + PAS_chr2-1_0572_translocate_1 → H+ + Phosphate + ADP + PAS_chr2-1_0572_translocate_2  (cytoplasm)

16579. PAS_chr2-1_0572_Post_translation_PSTA_sec_SEC61SEC63C_complex
   PAS_chr2-1_0572_translocate_2 → PAS_chr2-1_0572_translocate_3  (cytoplasm)

16580. PAS_chr2-1_0572_ERNG_NG_OSTC_complex ER N-glycosylation (PAS_chr2-1_0572_ERNG_NG_sec_OSTC_complex)
   (Glc)3(GlcNAc)2(Man)9(PP-Dol)1 + PAS_chr2-1_0572 → Dolichyl phosphate + PAS_chr2-1_0572_G3M9  (endoplasmic reticulum)

16581. PAS_chr2-1_0572_ERNG_FLI_NG_Cwh41p_complex ER Glycan trimming I (PAS_chr2-1_0572_ERNG_FLI_NG_sec_Cwh41p_complex)
   H2O + PAS_chr2-1_0572_G3M9 → D-Glucose + PAS_chr2-1_0572_G2M9  (endoplasmic reticulum)

16582. PAS_chr2-1_0572_ERNG_FLII_NG_Rot2p_complex ER Glycan trimming II (PAS_chr2-1_0572_ERNG_FLII_NG_sec_Rot2p_complex)
   H2O + PAS_chr2-1_0572_G2M9 → D-Glucose + PAS_chr2-1_0572_G1M9  (endoplasmic reticulum)

16583. PAS_chr2-1_0572_ERNG_FLIII_NG_Rot2p_complex ER Glycan trimming III (PAS_chr2-1_0572_ERNG_FLIII_NG_sec_Rot2p_complex)
   H2O + PAS_chr2-1_0572_G1M9 → D-Glucose + PAS_chr2-1_0572_M9  (endoplasmic reticulum)

16584. PAS_chr2-1_0572_ERNG_FLIV_NG_Mns1p_complex ER demanosylation I (PAS_chr2-1_0572_ERNG_FLIV_NG_sec_Mns1p_complex)
   H2O + PAS_chr2-1_0572_M9 → D-Mannose + PAS_chr2-1_0572_M8  (endoplasmic reticulum)

16585. PAS_chr2-1_0572_M8_s_COPII_normal_ERGL1A_sec_Sec12p_Sar1p_Sec23p_Sec24p_Erv29p_Bet1p_Bos1p_complex Pre budding complex forming for soluble proteins (PAS_chr2-1_0572_COPII_normal_ERGL1A_sec_Sec12p_Sar1p_Sec23p_Sec24p_Erv29p_Bet1p_Bos1p_complex)
   H2O + GTP + PAS_chr2-1_0572_M8 → Phosphate + H+ + GDP + PAS_chr2-1_0572_M8_COP_coated  (endoplasmic reticulum)

16586. PAS_chr2-1_0572_M8_s_COPII_normal_ERGL1A_sec_Sec12p_Sar1p_Shl23p_Lst1p_Erv29p_Bet1p_Bos1p_complex Pre budding complex forming for soluble proteins (PAS_chr2-1_0572_COPII_normal_ERGL1A_sec_Sec12p_Sar1p_Shl23p_Lst1p_Erv29p_Bet1p_Bos1p_complex)
   H2O + GTP + PAS_chr2-1_0572_M8 → Phosphate + H+ + GDP + PAS_chr2-1_0572_M8_COP_coated  (endoplasmic reticulum)

16587. PAS chr2-1 0572 M9 ERAD misfold sec Kar2p complex (PAS_chr2-1_0572_misfold_ERAD_sec_Kar2p_complex)
   11 ATP + 11 H2O + PAS_chr2-1_0572_M9 → 11 ADP + 11 Phosphate + 11 H+ + PAS_chr2-1_0572_M9_misf  (endoplasmic reticulum)

16588. PAS chr2-1 0572 M9 ERAD2B (PAS_chr2-1_0572_ERAD2B)
   PAS_chr2-1_0572_M9_misf → PAS_chr2-1_0572_M9_misf_G1  (endoplasmic reticulum)

16589. PAS_chr2-1_0572_M9_ER demanosylation_s_ERAD3A_sec_Mns1p_complex (PAS_chr2-1_0572_ERAD3A_sec_Mns1p_complex)
   H2O + PAS_chr2-1_0572_M9_misf_G1 → D-Mannose + PAS_chr2-1_0572_M9_misf_G2  (endoplasmic reticulum)

16590. PAS_chr2-1_0572_M9_ERNG_FL_NG_Htm1p_Pdi1P complex ER demanosylation (PAS_chr2-1_0572_ERAD4A_sec_Mnl1p_Pdi1p_complex)
   H2O + PAS_chr2-1_0572_M9_misf_G2 → D-Mannose + PAS_chr2-1_0572_M9_misf_G3  (endoplasmic reticulum)

16591. PAS chr2-1 0572 M9 GPImisfoldII (PAS_chr2-1_0572_ERAD5B)
   PAS_chr2-1_0572_M9_misf_G3 → PAS_chr2-1_0572_M9_misf_G4  (endoplasmic reticulum)

16592. PAS_chr2-1_0572_M9_Survaliancecplx formation of misfoled protein_Yos9p_Hrd3p_Hrd1p_Usa1p_Der1p (PAS_chr2-1_0572_ERADL_sec_Ubc6p_Ubc7p_Yos9p_Hrd1p_Hrd3p_Der1p_Usa1p_complex)
   PAS_chr2-1_0572_M9_misf_G4 → PAS_chr2-1_0572_M9_misf_G5  (endoplasmic reticulum)

16593. PAS chr2-1 0572 M9 cycle accumulation (PAS_chr2-1_0572_cycle_accumulation)
   PAS_chr2-1_0572_M9_misf → PAS_chr2-1_0572_M9_misf2  (endoplasmic reticulum)

16594. PAS chr2-1 0572 M9 cycle accumulation sec acc kar2p complex (PAS_chr2-1_0572_cycle_accumulation_sec_acc_Kar2p_complex)
   110 ATP + 110 H2O + PAS_chr2-1_0572_M9_misf2 → 110 ADP + 110 Phosphate + 110 H+ + PAS_chr2-1_0572_M9_misfolding_acc  (endoplasmic reticulum)

16595. PAS_chr2-1_0589_Post_translation_PSTA_sec_RAC_complex
   PAS_chr2-1_0589_peptide → PAS_chr2-1_0589_translocate_1  (cytoplasm)

16596. PAS_chr2-1_0589_Post_translation_PSTA_sec_Ssa1_Ydj1_Snl1_complex
   H2O + ATP + PAS_chr2-1_0589_translocate_1 → H+ + Phosphate + ADP + PAS_chr2-1_0589_translocate_2  (cytoplasm)

16597. PAS_chr2-1_0589_Post_translation_PSTA_sec_SEC61SEC63C_complex
   PAS_chr2-1_0589_translocate_2 → PAS_chr2-1_0589_translocate_3  (cytoplasm)

16598. PAS_chr2-1_0589_ERNG_NG_OSTC_complex ER N-glycosylation (PAS_chr2-1_0589_ERNG_NG_sec_OSTC_complex)
   (Glc)3(GlcNAc)2(Man)9(PP-Dol)1 + PAS_chr2-1_0589 → Dolichyl phosphate + PAS_chr2-1_0589_G3M9  (endoplasmic reticulum)

16599. PAS_chr2-1_0589_ERNG_FLI_NG_Cwh41p_complex ER Glycan trimming I (PAS_chr2-1_0589_ERNG_FLI_NG_sec_Cwh41p_complex)
   H2O + PAS_chr2-1_0589_G3M9 → D-Glucose + PAS_chr2-1_0589_G2M9  (endoplasmic reticulum)

16600. PAS_chr2-1_0589_ERNG_FLII_NG_Rot2p_complex ER Glycan trimming II (PAS_chr2-1_0589_ERNG_FLII_NG_sec_Rot2p_complex)
   H2O + PAS_chr2-1_0589_G2M9 → D-Glucose + PAS_chr2-1_0589_G1M9  (endoplasmic reticulum)

16601. PAS_chr2-1_0589_ERNG_FLIII_NG_Rot2p_complex ER Glycan trimming III (PAS_chr2-1_0589_ERNG_FLIII_NG_sec_Rot2p_complex)
   H2O + PAS_chr2-1_0589_G1M9 → D-Glucose + PAS_chr2-1_0589_M9  (endoplasmic reticulum)

16602. PAS_chr2-1_0589_ERNG_FLIV_NG_Mns1p_complex ER demanosylation I (PAS_chr2-1_0589_ERNG_FLIV_NG_sec_Mns1p_complex)
   H2O + PAS_chr2-1_0589_M9 → D-Mannose + PAS_chr2-1_0589_M8  (endoplasmic reticulum)

16603. PAS_chr2-1_0589_M8_COPII_TransM_ERGL1B_sec_Sec12p_Sar1p_Sec23p_Sec24p_Bet1p_Bos1p_complex Pre budding complex forming for soluble proteins (PAS_chr2-1_0589_COPII_TransM_ERGL1B_sec_Sec12p_Sar1p_Sec23p_Sec24p_Bet1p_Bos1p_complex)
   H2O + GTP + PAS_chr2-1_0589_M8 → Phosphate + H+ + GDP + PAS_chr2-1_0589_M8_COP_coated  (endoplasmic reticulum)

16604. PAS_chr2-1_0589_M8_COPII_TransM_ERGL1B_sec_Sec12p_Sar1p_Shl23p_Lst1p_Bet1p_Bos1p_complex Pre budding complex forming for soluble proteins (PAS_chr2-1_0589_COPII_TransM_ERGL1B_sec_Sec12p_Sar1p_Shl23p_Lst1p_Bet1p_Bos1p_complex)
   H2O + GTP + PAS_chr2-1_0589_M8 → Phosphate + H+ + GDP + PAS_chr2-1_0589_M8_COP_coated  (endoplasmic reticulum)

16605. PAS chr2-1 0589 M9 ERAD misfold sec Kar2p complex (PAS_chr2-1_0589_misfold_ERAD_sec_Kar2p_complex)
   4 ATP + 4 H2O + PAS_chr2-1_0589_M9 → 4 ADP + 4 Phosphate + 4 H+ + PAS_chr2-1_0589_M9_misf  (endoplasmic reticulum)

16606. PAS chr2-1 0589 M9 ERAD2B (PAS_chr2-1_0589_ERAD2B)
   PAS_chr2-1_0589_M9_misf → PAS_chr2-1_0589_M9_misf_G1  (endoplasmic reticulum)

16607. PAS_chr2-1_0589_M9_ER demanosylation_s_ERAD3A_sec_Mns1p_complex (PAS_chr2-1_0589_ERAD3A_sec_Mns1p_complex)
   H2O + PAS_chr2-1_0589_M9_misf_G1 → D-Mannose + PAS_chr2-1_0589_M9_misf_G2  (endoplasmic reticulum)

16608. PAS_chr2-1_0589_M9_ERNG_FL_NG_Htm1p_Pdi1P complex ER demanosylation (PAS_chr2-1_0589_ERAD4A_sec_Mnl1p_Pdi1p_complex)
   H2O + PAS_chr2-1_0589_M9_misf_G2 → D-Mannose + PAS_chr2-1_0589_M9_misf_G3  (endoplasmic reticulum)

16609. PAS chr2-1 0589 M9 GPImisfoldII (PAS_chr2-1_0589_ERAD5B)
   PAS_chr2-1_0589_M9_misf_G3 → PAS_chr2-1_0589_M9_misf_G4  (endoplasmic reticulum)

16610. PAS chr2-1 0589 M9 sec Ubc6p Ubc7p Hrd1p Hrd3p Der1p complex (PAS_chr2-1_0589_ERADM_sec_Ubc6p_Ubc7p_Hrd1p_Hrd3p_Der1p_complex)
   PAS_chr2-1_0589_M9_misf_G4 → PAS_chr2-1_0589_M9_misf_G5  (endoplasmic reticulum)

16611. PAS chr2-1 0589 M9 ERADM2 sec Ubc6p Ubc7p Doa10p complex (PAS_chr2-1_0589_ERADM2_sec_Ubc6p_Ubc7p_Doa10p_complex)
   PAS_chr2-1_0589_M9_misf_G4 → PAS_chr2-1_0589_M9_misf_G5  (endoplasmic reticulum)

16612. PAS chr2-1 0589 M9 cycle accumulation (PAS_chr2-1_0589_cycle_accumulation)
   PAS_chr2-1_0589_M9_misf → PAS_chr2-1_0589_M9_misf2  (endoplasmic reticulum)

16613. PAS chr2-1 0589 M9 cycle accumulation sec acc kar2p complex (PAS_chr2-1_0589_cycle_accumulation_sec_acc_Kar2p_complex)
   40 ATP + 40 H2O + PAS_chr2-1_0589_M9_misf2 → 40 ADP + 40 Phosphate + 40 H+ + PAS_chr2-1_0589_M9_misfolding_acc  (endoplasmic reticulum)

16614. PAS_chr2-1_0633 signal peptide recognition (PAS_chr2-1_0633_co_translation_TC_sec_SRPC_complex)
   PAS_chr2-1_0633_peptide → PAS_chr2-1_0633_translocate_1  (cytoplasm)

16615. PAS_chr2-1_0633 signal peptide recognition (PAS_chr2-1_0633_co_translation_TC_sec_SRC_complex)
   PAS_chr2-1_0633_translocate_1 → PAS_chr2-1_0633_translocate_2  (cytoplasm)

16616. Biding of PAS_chr2-1_0633-SRPC-SRC to the translocator SEC61C SRCPC and SRC dissociation (PAS_chr2-1_0633_co_translation_TC_sec_SEC61C_complex)
   2 H2O + 2 GTP + PAS_chr2-1_0633_translocate_2 → H+ + 2 Phosphate + 2 GDP + PAS_chr2-1_0633_translocate_3  (cytoplasm)

16617. Biding of PAS_chr2-1_0633-SRPC-SRC to the translocator SEC61C alternative SRCPC and SRC dissociation (PAS_chr2-1_0633_co_translation_TC_sec_SSH1C_complex)
   2 H2O + 2 GTP + PAS_chr2-1_0633_translocate_2 → H+ + 2 Phosphate + 2 GDP + PAS_chr2-1_0633_translocate_3  (cytoplasm)

16618. PAS_chr2-1_0636 signal peptide recognition (PAS_chr2-1_0636_co_translation_TC_sec_SRPC_complex)
   PAS_chr2-1_0636_peptide → PAS_chr2-1_0636_translocate_1  (cytoplasm)

16619. PAS_chr2-1_0636 signal peptide recognition (PAS_chr2-1_0636_co_translation_TC_sec_SRC_complex)
   PAS_chr2-1_0636_translocate_1 → PAS_chr2-1_0636_translocate_2  (cytoplasm)

16620. Biding of PAS_chr2-1_0636-SRPC-SRC to the translocator SEC61C SRCPC and SRC dissociation (PAS_chr2-1_0636_co_translation_TC_sec_SEC61C_complex)
   2 H2O + 2 GTP + PAS_chr2-1_0636_translocate_2 → H+ + 2 Phosphate + 2 GDP + PAS_chr2-1_0636_translocate_3  (cytoplasm)

16621. Biding of PAS_chr2-1_0636-SRPC-SRC to the translocator SEC61C alternative SRCPC and SRC dissociation (PAS_chr2-1_0636_co_translation_TC_sec_SSH1C_complex)
   2 H2O + 2 GTP + PAS_chr2-1_0636_translocate_2 → H+ + 2 Phosphate + 2 GDP + PAS_chr2-1_0636_translocate_3  (cytoplasm)

16622. PAS_chr2-1_0636_ERNG_NG_OSTC_complex ER N-glycosylation (PAS_chr2-1_0636_ERNG_NG_sec_OSTC_complex)
   (Glc)3(GlcNAc)2(Man)9(PP-Dol)1 + PAS_chr2-1_0636 → Dolichyl phosphate + PAS_chr2-1_0636_G3M9  (endoplasmic reticulum)

16623. PAS_chr2-1_0636_ERNG_FLI_NG_Cwh41p_complex ER Glycan trimming I (PAS_chr2-1_0636_ERNG_FLI_NG_sec_Cwh41p_complex)
   H2O + PAS_chr2-1_0636_G3M9 → D-Glucose + PAS_chr2-1_0636_G2M9  (endoplasmic reticulum)

16624. PAS_chr2-1_0636_ERNG_FLII_NG_Rot2p_complex ER Glycan trimming II (PAS_chr2-1_0636_ERNG_FLII_NG_sec_Rot2p_complex)
   H2O + PAS_chr2-1_0636_G2M9 → D-Glucose + PAS_chr2-1_0636_G1M9  (endoplasmic reticulum)

16625. PAS_chr2-1_0636_ERNG_FLIII_NG_Rot2p_complex ER Glycan trimming III (PAS_chr2-1_0636_ERNG_FLIII_NG_sec_Rot2p_complex)
   H2O + PAS_chr2-1_0636_G1M9 → D-Glucose + PAS_chr2-1_0636_M9  (endoplasmic reticulum)

16626. PAS_chr2-1_0636_ERNG_FLIV_NG_Mns1p_complex ER demanosylation I (PAS_chr2-1_0636_ERNG_FLIV_NG_sec_Mns1p_complex)
   H2O + PAS_chr2-1_0636_M9 → D-Mannose + PAS_chr2-1_0636_M8  (endoplasmic reticulum)

16627. PAS_chr2-1_0636_M8_COPII_TransM_ERGL1B_sec_Sec12p_Sar1p_Sec23p_Sec24p_Bet1p_Bos1p_complex Pre budding complex forming for soluble proteins (PAS_chr2-1_0636_COPII_TransM_ERGL1B_sec_Sec12p_Sar1p_Sec23p_Sec24p_Bet1p_Bos1p_complex)
   H2O + GTP + PAS_chr2-1_0636_M8 → Phosphate + H+ + GDP + PAS_chr2-1_0636_M8_COP_coated  (endoplasmic reticulum)

16628. PAS_chr2-1_0636_M8_COPII_TransM_ERGL1B_sec_Sec12p_Sar1p_Shl23p_Lst1p_Bet1p_Bos1p_complex Pre budding complex forming for soluble proteins (PAS_chr2-1_0636_COPII_TransM_ERGL1B_sec_Sec12p_Sar1p_Shl23p_Lst1p_Bet1p_Bos1p_complex)
   H2O + GTP + PAS_chr2-1_0636_M8 → Phosphate + H+ + GDP + PAS_chr2-1_0636_M8_COP_coated  (endoplasmic reticulum)

16629. PAS chr2-1 0636 M9 ERAD misfold sec Kar2p complex (PAS_chr2-1_0636_misfold_ERAD_sec_Kar2p_complex)
   6 ATP + 6 H2O + PAS_chr2-1_0636_M9 → 6 ADP + 6 Phosphate + 6 H+ + PAS_chr2-1_0636_M9_misf  (endoplasmic reticulum)

16630. PAS chr2-1 0636 M9 ERAD2B (PAS_chr2-1_0636_ERAD2B)
   PAS_chr2-1_0636_M9_misf → PAS_chr2-1_0636_M9_misf_G1  (endoplasmic reticulum)

16631. PAS_chr2-1_0636_M9_ER demanosylation_s_ERAD3A_sec_Mns1p_complex (PAS_chr2-1_0636_ERAD3A_sec_Mns1p_complex)
   H2O + PAS_chr2-1_0636_M9_misf_G1 → D-Mannose + PAS_chr2-1_0636_M9_misf_G2  (endoplasmic reticulum)

16632. PAS_chr2-1_0636_M9_ERNG_FL_NG_Htm1p_Pdi1P complex ER demanosylation (PAS_chr2-1_0636_ERAD4A_sec_Mnl1p_Pdi1p_complex)
   H2O + PAS_chr2-1_0636_M9_misf_G2 → D-Mannose + PAS_chr2-1_0636_M9_misf_G3  (endoplasmic reticulum)

16633. PAS chr2-1 0636 M9 GPImisfoldII (PAS_chr2-1_0636_ERAD5B)
   PAS_chr2-1_0636_M9_misf_G3 → PAS_chr2-1_0636_M9_misf_G4  (endoplasmic reticulum)

16634. PAS chr2-1 0636 M9 sec Ubc6p Ubc7p Hrd1p Hrd3p Der1p complex (PAS_chr2-1_0636_ERADM_sec_Ubc6p_Ubc7p_Hrd1p_Hrd3p_Der1p_complex)
   PAS_chr2-1_0636_M9_misf_G4 → PAS_chr2-1_0636_M9_misf_G5  (endoplasmic reticulum)

16635. PAS chr2-1 0636 M9 ERADM2 sec Ubc6p Ubc7p Doa10p complex (PAS_chr2-1_0636_ERADM2_sec_Ubc6p_Ubc7p_Doa10p_complex)
   PAS_chr2-1_0636_M9_misf_G4 → PAS_chr2-1_0636_M9_misf_G5  (endoplasmic reticulum)

16636. PAS chr2-1 0636 M9 cycle accumulation (PAS_chr2-1_0636_cycle_accumulation)
   PAS_chr2-1_0636_M9_misf → PAS_chr2-1_0636_M9_misf2  (endoplasmic reticulum)

16637. PAS chr2-1 0636 M9 cycle accumulation sec acc kar2p complex (PAS_chr2-1_0636_cycle_accumulation_sec_acc_Kar2p_complex)
   60 ATP + 60 H2O + PAS_chr2-1_0636_M9_misf2 → 60 ADP + 60 Phosphate + 60 H+ + PAS_chr2-1_0636_M9_misfolding_acc  (endoplasmic reticulum)

16638. PAS_chr2-1_0644_Post_translation_PSTA_sec_RAC_complex
   PAS_chr2-1_0644_peptide → PAS_chr2-1_0644_translocate_1  (cytoplasm)

16639. PAS_chr2-1_0644_Post_translation_PSTA_sec_Ssa1_Ydj1_Snl1_complex
   H2O + ATP + PAS_chr2-1_0644_translocate_1 → H+ + Phosphate + ADP + PAS_chr2-1_0644_translocate_2  (cytoplasm)

16640. PAS_chr2-1_0644_Post_translation_PSTA_sec_SEC61SEC63C_complex
   PAS_chr2-1_0644_translocate_2 → PAS_chr2-1_0644_translocate_3  (cytoplasm)

16641. PAS_chr2-1_0699_Post_translation_PSTA_sec_RAC_complex
   PAS_chr2-1_0699_peptide → PAS_chr2-1_0699_translocate_1  (cytoplasm)

16642. PAS_chr2-1_0699_Post_translation_PSTA_sec_Ssa1_Ydj1_Snl1_complex
   H2O + ATP + PAS_chr2-1_0699_translocate_1 → H+ + Phosphate + ADP + PAS_chr2-1_0699_translocate_2  (cytoplasm)

16643. PAS_chr2-1_0699_Post_translation_PSTA_sec_SEC61SEC63C_complex
   PAS_chr2-1_0699_translocate_2 → PAS_chr2-1_0699_translocate_3  (cytoplasm)

16644. PAS_chr2-1_0699_ERNG_NG_OSTC_complex ER N-glycosylation (PAS_chr2-1_0699_ERNG_NG_sec_OSTC_complex)
   4 (Glc)3(GlcNAc)2(Man)9(PP-Dol)1 + PAS_chr2-1_0699 → 4 Dolichyl phosphate + PAS_chr2-1_0699_G3M9  (endoplasmic reticulum)

16645. PAS_chr2-1_0699_ERNG_FLI_NG_Cwh41p_complex ER Glycan trimming I (PAS_chr2-1_0699_ERNG_FLI_NG_sec_Cwh41p_complex)
   4 H2O + PAS_chr2-1_0699_G3M9 → 4 D-Glucose + PAS_chr2-1_0699_G2M9  (endoplasmic reticulum)

16646. PAS_chr2-1_0699_ERNG_FLII_NG_Rot2p_complex ER Glycan trimming II (PAS_chr2-1_0699_ERNG_FLII_NG_sec_Rot2p_complex)
   4 H2O + PAS_chr2-1_0699_G2M9 → 4 D-Glucose + PAS_chr2-1_0699_G1M9  (endoplasmic reticulum)

16647. PAS_chr2-1_0699_ERNG_FLIII_NG_Rot2p_complex ER Glycan trimming III (PAS_chr2-1_0699_ERNG_FLIII_NG_sec_Rot2p_complex)
   4 H2O + PAS_chr2-1_0699_G1M9 → 4 D-Glucose + PAS_chr2-1_0699_M9  (endoplasmic reticulum)

16648. PAS_chr2-1_0699_ERNG_FLIV_NG_Mns1p_complex ER demanosylation I (PAS_chr2-1_0699_ERNG_FLIV_NG_sec_Mns1p_complex)
   4 H2O + PAS_chr2-1_0699_M9 → 4 D-Mannose + PAS_chr2-1_0699_M8  (endoplasmic reticulum)

16649. PAS_chr2-1_0699_M8_COPII_TransM_ERGL1B_sec_Sec12p_Sar1p_Sec23p_Sec24p_Bet1p_Bos1p_complex Pre budding complex forming for soluble proteins (PAS_chr2-1_0699_COPII_TransM_ERGL1B_sec_Sec12p_Sar1p_Sec23p_Sec24p_Bet1p_Bos1p_complex)
   H2O + GTP + PAS_chr2-1_0699_M8 → Phosphate + H+ + GDP + PAS_chr2-1_0699_M8_COP_coated  (endoplasmic reticulum)

16650. PAS_chr2-1_0699_M8_COPII_TransM_ERGL1B_sec_Sec12p_Sar1p_Shl23p_Lst1p_Bet1p_Bos1p_complex Pre budding complex forming for soluble proteins (PAS_chr2-1_0699_COPII_TransM_ERGL1B_sec_Sec12p_Sar1p_Shl23p_Lst1p_Bet1p_Bos1p_complex)
   H2O + GTP + PAS_chr2-1_0699_M8 → Phosphate + H+ + GDP + PAS_chr2-1_0699_M8_COP_coated  (endoplasmic reticulum)

16651. PAS chr2-1 0699 M9 ERAD misfold sec Kar2p complex (PAS_chr2-1_0699_misfold_ERAD_sec_Kar2p_complex)
   27 ATP + 27 H2O + PAS_chr2-1_0699_M9 → 27 ADP + 27 Phosphate + 27 H+ + PAS_chr2-1_0699_M9_misf  (endoplasmic reticulum)

16652. PAS chr2-1 0699 M9 ERAD2B (PAS_chr2-1_0699_ERAD2B)
   PAS_chr2-1_0699_M9_misf → PAS_chr2-1_0699_M9_misf_G1  (endoplasmic reticulum)

16653. PAS_chr2-1_0699_M9_ER demanosylation_s_ERAD3A_sec_Mns1p_complex (PAS_chr2-1_0699_ERAD3A_sec_Mns1p_complex)
   4 H2O + PAS_chr2-1_0699_M9_misf_G1 → 4 D-Mannose + PAS_chr2-1_0699_M9_misf_G2  (endoplasmic reticulum)

16654. PAS_chr2-1_0699_M9_ERNG_FL_NG_Htm1p_Pdi1P complex ER demanosylation (PAS_chr2-1_0699_ERAD4A_sec_Mnl1p_Pdi1p_complex)
   4 H2O + PAS_chr2-1_0699_M9_misf_G2 → 4 D-Mannose + PAS_chr2-1_0699_M9_misf_G3  (endoplasmic reticulum)

16655. PAS chr2-1 0699 M9 GPImisfoldII (PAS_chr2-1_0699_ERAD5B)
   PAS_chr2-1_0699_M9_misf_G3 → PAS_chr2-1_0699_M9_misf_G4  (endoplasmic reticulum)

16656. PAS chr2-1 0699 M9 sec Ubc6p Ubc7p Hrd1p Hrd3p Der1p complex (PAS_chr2-1_0699_ERADM_sec_Ubc6p_Ubc7p_Hrd1p_Hrd3p_Der1p_complex)
   PAS_chr2-1_0699_M9_misf_G4 → PAS_chr2-1_0699_M9_misf_G5  (endoplasmic reticulum)

16657. PAS chr2-1 0699 M9 ERADM2 sec Ubc6p Ubc7p Doa10p complex (PAS_chr2-1_0699_ERADM2_sec_Ubc6p_Ubc7p_Doa10p_complex)
   PAS_chr2-1_0699_M9_misf_G4 → PAS_chr2-1_0699_M9_misf_G5  (endoplasmic reticulum)

16658. PAS chr2-1 0699 M9 cycle accumulation (PAS_chr2-1_0699_cycle_accumulation)
   PAS_chr2-1_0699_M9_misf → PAS_chr2-1_0699_M9_misf2  (endoplasmic reticulum)

16659. PAS chr2-1 0699 M9 cycle accumulation sec acc kar2p complex (PAS_chr2-1_0699_cycle_accumulation_sec_acc_Kar2p_complex)
   270 ATP + 270 H2O + PAS_chr2-1_0699_M9_misf2 → 270 ADP + 270 Phosphate + 270 H+ + PAS_chr2-1_0699_M9_misfolding_acc  (endoplasmic reticulum)

16660. PAS_chr2-1_0772_Post_translation_PSTA_sec_RAC_complex
   PAS_chr2-1_0772_peptide → PAS_chr2-1_0772_translocate_1  (cytoplasm)

16661. PAS_chr2-1_0772_Post_translation_PSTA_sec_Ssa1_Ydj1_Snl1_complex
   H2O + ATP + PAS_chr2-1_0772_translocate_1 → H+ + Phosphate + ADP + PAS_chr2-1_0772_translocate_2  (cytoplasm)

16662. PAS_chr2-1_0772_Post_translation_PSTA_sec_SEC61SEC63C_complex
   PAS_chr2-1_0772_translocate_2 → PAS_chr2-1_0772_translocate_3  (cytoplasm)

16663. PAS_chr2-1_0772_ERNG_NG_OSTC_complex ER N-glycosylation (PAS_chr2-1_0772_ERNG_NG_sec_OSTC_complex)
   (Glc)3(GlcNAc)2(Man)9(PP-Dol)1 + PAS_chr2-1_0772 → Dolichyl phosphate + PAS_chr2-1_0772_G3M9  (endoplasmic reticulum)

16664. PAS_chr2-1_0772_ERNG_FLI_NG_Cwh41p_complex ER Glycan trimming I (PAS_chr2-1_0772_ERNG_FLI_NG_sec_Cwh41p_complex)
   H2O + PAS_chr2-1_0772_G3M9 → D-Glucose + PAS_chr2-1_0772_G2M9  (endoplasmic reticulum)

16665. PAS_chr2-1_0772_ERNG_FLII_NG_Rot2p_complex ER Glycan trimming II (PAS_chr2-1_0772_ERNG_FLII_NG_sec_Rot2p_complex)
   H2O + PAS_chr2-1_0772_G2M9 → D-Glucose + PAS_chr2-1_0772_G1M9  (endoplasmic reticulum)

16666. PAS_chr2-1_0772_ERNG_FLIII_NG_Rot2p_complex ER Glycan trimming III (PAS_chr2-1_0772_ERNG_FLIII_NG_sec_Rot2p_complex)
   H2O + PAS_chr2-1_0772_G1M9 → D-Glucose + PAS_chr2-1_0772_M9  (endoplasmic reticulum)

16667. PAS_chr2-1_0772_ERNG_FLIV_NG_Mns1p_complex ER demanosylation I (PAS_chr2-1_0772_ERNG_FLIV_NG_sec_Mns1p_complex)
   H2O + PAS_chr2-1_0772_M9 → D-Mannose + PAS_chr2-1_0772_M8  (endoplasmic reticulum)

16668. PAS_chr2-1_0772_M8_COPII_TransM_ERGL1B_sec_Sec12p_Sar1p_Sec23p_Sec24p_Bet1p_Bos1p_complex Pre budding complex forming for soluble proteins (PAS_chr2-1_0772_COPII_TransM_ERGL1B_sec_Sec12p_Sar1p_Sec23p_Sec24p_Bet1p_Bos1p_complex)
   H2O + GTP + PAS_chr2-1_0772_M8 → Phosphate + H+ + GDP + PAS_chr2-1_0772_M8_COP_coated  (endoplasmic reticulum)

16669. PAS_chr2-1_0772_M8_COPII_TransM_ERGL1B_sec_Sec12p_Sar1p_Shl23p_Lst1p_Bet1p_Bos1p_complex Pre budding complex forming for soluble proteins (PAS_chr2-1_0772_COPII_TransM_ERGL1B_sec_Sec12p_Sar1p_Shl23p_Lst1p_Bet1p_Bos1p_complex)
   H2O + GTP + PAS_chr2-1_0772_M8 → Phosphate + H+ + GDP + PAS_chr2-1_0772_M8_COP_coated  (endoplasmic reticulum)

16670. PAS chr2-1 0772 M9 ERAD misfold sec Kar2p complex (PAS_chr2-1_0772_misfold_ERAD_sec_Kar2p_complex)
   11 ATP + 11 H2O + PAS_chr2-1_0772_M9 → 11 ADP + 11 Phosphate + 11 H+ + PAS_chr2-1_0772_M9_misf  (endoplasmic reticulum)

16671. PAS chr2-1 0772 M9 ERAD2B (PAS_chr2-1_0772_ERAD2B)
   PAS_chr2-1_0772_M9_misf → PAS_chr2-1_0772_M9_misf_G1  (endoplasmic reticulum)

16672. PAS_chr2-1_0772_M9_ER demanosylation_s_ERAD3A_sec_Mns1p_complex (PAS_chr2-1_0772_ERAD3A_sec_Mns1p_complex)
   H2O + PAS_chr2-1_0772_M9_misf_G1 → D-Mannose + PAS_chr2-1_0772_M9_misf_G2  (endoplasmic reticulum)

16673. PAS_chr2-1_0772_M9_ERNG_FL_NG_Htm1p_Pdi1P complex ER demanosylation (PAS_chr2-1_0772_ERAD4A_sec_Mnl1p_Pdi1p_complex)
   H2O + PAS_chr2-1_0772_M9_misf_G2 → D-Mannose + PAS_chr2-1_0772_M9_misf_G3  (endoplasmic reticulum)

16674. PAS chr2-1 0772 M9 GPImisfoldII (PAS_chr2-1_0772_ERAD5B)
   PAS_chr2-1_0772_M9_misf_G3 → PAS_chr2-1_0772_M9_misf_G4  (endoplasmic reticulum)

16675. PAS chr2-1 0772 M9 sec Ubc6p Ubc7p Hrd1p Hrd3p Der1p complex (PAS_chr2-1_0772_ERADM_sec_Ubc6p_Ubc7p_Hrd1p_Hrd3p_Der1p_complex)
   PAS_chr2-1_0772_M9_misf_G4 → PAS_chr2-1_0772_M9_misf_G5  (endoplasmic reticulum)

16676. PAS chr2-1 0772 M9 ERADM2 sec Ubc6p Ubc7p Doa10p complex (PAS_chr2-1_0772_ERADM2_sec_Ubc6p_Ubc7p_Doa10p_complex)
   PAS_chr2-1_0772_M9_misf_G4 → PAS_chr2-1_0772_M9_misf_G5  (endoplasmic reticulum)

16677. PAS chr2-1 0772 M9 cycle accumulation (PAS_chr2-1_0772_cycle_accumulation)
   PAS_chr2-1_0772_M9_misf → PAS_chr2-1_0772_M9_misf2  (endoplasmic reticulum)

16678. PAS chr2-1 0772 M9 cycle accumulation sec acc kar2p complex (PAS_chr2-1_0772_cycle_accumulation_sec_acc_Kar2p_complex)
   110 ATP + 110 H2O + PAS_chr2-1_0772_M9_misf2 → 110 ADP + 110 Phosphate + 110 H+ + PAS_chr2-1_0772_M9_misfolding_acc  (endoplasmic reticulum)

16679. PAS_chr2-1_0788 folding into c (PAS_chr2-1_0788_folding_c)
   PAS_chr2-1_0788_peptide → PAS_chr2-1_0788_folding  (cytoplasm)

16680. PAS_chr2-1_0788 Misfolding (PAS_chr2-1_0788_misfold_c)
   PAS_chr2-1_0788_folding → PAS_chr2-1_0788_misfolding  (cytoplasm)

16681. PAS_chr2-1_0788 Misfolding (PAS_chr2-1_0788_degradation_misfolding_c)
   PAS_chr2-1_0788_misfolding → PAS_chr2-1_0788_subunit  (cytoplasm)